32022.895 (emmamglass/PATHGENN): Lipopolysaccharide biosynthesis
Organism: Campylobacter jejuni subsp. jejuni
21 reactions and 26 genes.
The model file names no subsystems; reactions are grouped by the subsystem or pathway that their identifiers have in BiGG, VMH, KEGG or MetaCyc, so a group may be only a fragment of its pathway.
Gene identifiers with a prefix, such as cjy:QZ67_01226, appear to be sequence matches in KEGG and can belong to other species.

1. sedoheptulose 7-phosphate isomerase (rxn13947_c), EC 5.3.1.28
   Sedoheptulose7-phosphate <=> D-Glycero-D-manno-heptose7-phosphate  (cytosol)
   Genes: cjy:QZ67_01226 or cjz:M635_02845

2. D-glycero-D-manno-heptose 7-phosphate kinase (rxn13941_c), EC 2.7.1.167
   ATP + D-Glycero-D-manno-heptose7-phosphate <=> D-Glycero-D-manno-heptose1-7-bisphosphate + ADP + H+  (cytosol)
   Genes: cju:C8J_1096

3. D-Glycero-Beta-D-Manno-Heptose 1,7-Bisphosphate 7-Phosphohydrolase (rxn03919_c), EC 3.1.3.82
   H2O + D-Glycero-D-manno-heptose1-7-bisphosphate <=> Phosphate + D-Glycero-D-manno-heptose1-phosphate  (cytosol)
   Genes: cjp:A911_05580 or cjz:M635_02805

4. D-glycero-D-manno-hepose 1-phosphate adenyltransferase (rxn13940_c), EC 2.7.7.70
   D-Glycero-D-manno-heptose1-phosphate + ATP => ADP-D-glycero-D-manno-heptose + PPi  (cytosol)
   Genes: cju:C8J_1096

5. ADP-D-glycero-D-manno-heptose 6-epimerase (rxn03511_c), EC 5.1.3.20
   ADP-D-glycero-D-manno-heptose <=> ADP-L-glycero-D-manno-heptose  (cytosol)
   Genes: cjp:A911_05575

6. D-glycero-alpha-D-manno-heptose 7-phosphate aldose-ketose-isomerase (rxn16611_c), EC 5.3.1.28
   Sedoheptulose7-phosphate <=> (5R)-5-[(1R)-1-hydroxy-2-(phosphonatooxy)ethyl]-alpha-D-lyxopyranose  (cytosol)
   Genes: cjy:QZ67_01226 or cjz:M635_02845

7. ATP:D-glycero-alpha-D-manno-heptose 7-phosphate 1-phosphotransferase (rxn16612_c), EC 2.7.1.168
   ATP + (5R)-5-[(1R)-1-hydroxy-2-(phosphonatooxy)ethyl]-alpha-D-lyxopyranose <=> (5R)-5-[(1R)-1-hydroxy-2-(phosphonatooxy)ethyl]-1-O-phosphonato-alpha-D-lyxopyranose + ADP + H+  (cytosol)
   Genes: cjz:M635_02850

8. D-Glycero-Alpha-D-Manno-Heptose 1,7-Bisphosphate 7-Phosphohydrolase (rxn16613_c), EC 3.1.3.83
   (5R)-5-[(1R)-1-hydroxy-2-(phosphonatooxy)ethyl]-1-O-phosphonato-alpha-D-lyxopyranose + H2O <=> 1-O-phosphonato-D-glycero-alpha-D-manno-heptopyranose + Phosphate  (cytosol)
   Genes: cjp:A911_05580 or cjz:M635_02805

9. Gtp:D-Glycero-Alpha-D-Manno-Heptose 1-Phosphate Guanylyltransferase (rxn16614_c), EC 2.7.7.71
   GTP + 1-O-phosphonato-D-glycero-alpha-D-manno-heptopyranose <=> GDP-D-alpha-D-heptose + PPi  (cytosol)
   Genes: cjz:M635_02840

10. Udp-2,3-Diacylglucosamine Pyrophosphatase (rxn20046_c), EC 3.6.1.54
   H2O + UDP-2,3-bis(3-hydroxytetradecanoyl)glucosamine => 2 H+ + UMP + Lipid X  (cytosol)
   Genes: cjej:N564_00270

11. Udp-2,3-Bis(3-Hydroxytetradecanoyl)Glucosamine:2,3-Bis-(3-Hydroxytetradecanoyl)-Alpha-D-Glucosaminyl-1-Phosphate 2,3-Bis(3-Hydroxytetradecanoyl)-Glucosaminyltransferase (rxn03159_c), EC 2.4.1.182
   UDP-2,3-bis(3-hydroxytetradecanoyl)glucosamine + Lipid X <=> Lipid A disaccharide + UDP  (cytosol)
   Genes: bacc:BRDCF_p905 or cje:Cj0288c or cju:C8J_0264

12. Lipid-A 4'-Kinase (rxn27286_c), EC 2.7.1.130
   ATP + Lipid A disaccharide <=> ADP + H+ + Lipid IV(A)  (cytosol)
   Genes: cje:Cj0811

13. Cmp-3-Deoxy-D-Manno-Oct-2-Ulosonate:Lipid Iva 3-Deoxy-D-Manno-Oct-2-Ulosonate Transferase (rxn03182_c), EC 2.4.99.12
   Lipid IV(A) + CMP-KDO <=> KDO-lipid IV(A) + CMP + H+  (cytosol)
   Genes: hhl:Halha_2401 or cjj:CJJ81176_0730 or hor:Hore_18890 or ntn:D5366_02860

14. Cmp-3-Deoxy-D-Manno-Oct-2-Ulosonate:(Kdo)-Lipid Iva 3-Deoxy-D-Manno-Oct-2-Ulosonate Transferase (rxn03439_c), EC 2.4.99.13
   CMP-KDO + KDO-lipid IV(A) <=> kdo2-lipid iva + CMP + H+  (cytosol)
   Genes: hhl:Halha_2401 or cjj:CJJ81176_0730 or hor:Hore_18890 or ntn:D5366_02860

15. LAUROYLACYLTRAN-RXN (rxn20026_c), EC 2.3.1.-, 2.3.1.241
   kdo2-lipid iva + Dodecanoyl-ACP <=> Lauroyl-KDO2-lipid IV(A) + ACP  (cytosol)
   Genes: cjw:PJ18_05625

16. (R)-3-Hydroxytetradecanoly-[Acyl-Carrier-Protein]:Udp-N-Acetyl-Glucosamine 3-O-(3-Hydroxytetradecanoyl)Transferase (rxn06729_c), EC 2.3.1.129
   UDP-N-acetylglucosamine + H+ + HMA <=> ACP + UDP-3-O-(beta-hydroxymyristoyl)-N-acetylglucosamine  (cytosol)
   Genes: cjj:CJJ81176_0301 or bdz:DOM22_13965

17. LpxC deacetylase (rxn31098_c), EC 3.5.1.108
   UDP-3-O-(beta-hydroxymyristoyl)-N-acetylglucosamine + H2O <=> Acetate + UDP-3-O-(beta-hydroxymyristoyl)-D-glucosamine  (cytosol)
   Genes: bhp:BHAMNSH16_10135 or cjp:A911_00635

18. (3R)-3-Hydroxymyristoyl-[Acyl-Carrier Protein]:Udp-3-O-[(3R)-3-Hydroxymyristoyl]-Alpha-D-Glucosamine N-Acetyltransferase (rxn06723_c), EC 2.3.1.191
   UDP-2,3-bis(3-hydroxytetradecanoyl)glucosamine + ACP <=> UDP-3-O-(beta-hydroxymyristoyl)-D-glucosamine + HMA  (cytosol)
   Genes: cjy:QZ67_00590

19. 2-Dehydro-3-deoxy-D-octonate-8-phosphate (rxn32365_c), EC 2.5.1.55, 4.1.2.16
   H2O + Phosphoenolpyruvate + D-Arabinose5-phosphate => Phosphate + 3-Deoxy-D-manno-octulosonate8-phosphate  (cytosol)
   Genes: cjn:ICDCCJ07001_351

20. 3-Deoxy-Manno-Octulosonate-8-Phosphatase (rxn32076_c), EC 3.1.3.45
   3-Deoxy-D-manno-octulosonate8-phosphate + H2O => Phosphate + KDO  (cytosol)
   Genes: cje:Cj0647

21. CTP:3-deoxy-D-manno-octulosonate cytidylyltransferase (rxn02405_c), EC 2.7.7.38
   KDO + CTP => CMP-KDO + PPi + H+  (cytosol)
   Genes: cjs:CJS3_0861

Genes: bhp:BHAMNSH16_10135, cjp:A911_00635, cjy:QZ67_01226, cjz:M635_02845, hhl:Halha_2401, cjj:CJJ81176_0730, hor:Hore_18890, ntn:D5366_02860, cju:C8J_1096, cjs:CJS3_0861, bacc:BRDCF_p905, cje:Cj0288c, cju:C8J_0264, cjej:N564_00270, cje:Cj0647, cjp:A911_05580, cjz:M635_02805, cjj:CJJ81176_0301, bdz:DOM22_13965, cjw:PJ18_05625, cjz:M635_02840, cjz:M635_02850, cje:Cj0811, cjy:QZ67_00590, cjp:A911_05575, cjn:ICDCCJ07001_351